One subsystem of metabolic-reactions (AgileBioFoundry/synelcyc), a genome-scale metabolic model of an organism or community that the file does not name: 4 reactions.
The model file names no subsystems; reactions are grouped by the subsystem or pathway that their identifiers have in BiGG, VMH, KEGG or MetaCyc, so a group may be only a fragment of its pathway.

reaction | equation | compartment | EC | gene rule | PMID
2.5.1.39-RXN | all-trans-nonaprenyl diphosphate + 4-hydroxybenzoate => 3-nonaprenyl-4-hydroxybenzoate + diphosphate | CCO-CYTOSOL | 2.5.1.39 | - | -
3-OCTAPRENYL-4-OHBENZOATE-DECARBOX-RXN | H+ + 3-octaprenyl-4-hydroxybenzoate <=> 2-octaprenylphenol + CO2 | CCO-CYTOSOL | 4.1.1.98 | - | -
2-OCTAPRENYLPHENOL-HYDROX-RXN | 2-octaprenylphenol + oxygen + NADPH + H+ => 3-(all-trans-octaprenyl)benzene-1,2-diol + H2O + NADP+ | CCO-CYTOSOL | 1.14.13.- | - | -
2.5.1.64-RXN | H+ + isochorismate + 2-oxoglutarate => 2-succinyl-5-enolpyruvyl-6-hydroxy-3-cyclohexene-1-carboxylate + CO2 | CCO-CYTOSOL | 2.2.1.9 | - | -

Subsystem: Ubiquinone and other terpenoid-quinone biosynthesis